PlantCoreMetabolism v2.0.0 (cropsinsilico/tissue-specific-FBA-models): aspartatedegradationII, gluconeogenesis, superpathwayofglyoxylatecycle, glyoxylatecycle, TCAcyclevariationIII(eukaryotic), TCAcyclevariationIV
Organism: an organism or community that the file does not name
4 reactions.

- L-Malate + NAD <=> OXALACETIC_ACID + H+ + NADH in the cytoplasm. MALATE-DEH-RXN:Malate dehydrogenase (EC 1.1.1.37), no gene assigned.
- NAD + L-Malate <=> NADH + H+ + OXALACETIC_ACID in the plastid. MALATE-DEH-RXN:Malate dehydrogenase (EC 1.1.1.37), no gene assigned.
- L-Malate + NAD <=> H+ + NADH + OXALACETIC_ACID in the mitochondrion. MALATE-DEH-RXN:Malate dehydrogenase (EC 1.1.1.37), no gene assigned.
- L-Malate + NAD <=> OXALACETIC_ACID + NADH + H+ in the peroxisome. MALATE-DEH-RXN:Malate dehydrogenase (EC 1.1.1.37), no gene assigned.